Fatty acid biosynthesis - Rhizobium sp. K102
KEGG pathway rhik00061
Organism: Rhizobium sp. K102 (Prokaryotes > Bacteria > Alphaproteobacteria > Rhizobium)
Projected from a reference pathway through KEGG orthologs, so not all of it need apply to this organism.
Only part of this genome's gene assignments is listed here.
Class: Metabolism > Lipid metabolism

## Fatty acid biosynthesis, elongation (module M00083, complete in this genome)
(1) Acetyl-[acyl-carrier protein] + Malonyl-[acyl-carrier protein] => Acetoacetyl-[acp]. Acetyl-[acyl-carrier protein] + Malonyl-[acyl-carrier protein] <=> Acetoacetyl-[acp] + CO2 + Acyl-carrier protein (R04355, EC 2.3.1.179). Catalysed by 3-oxoacyl-[acyl-carrier-protein] synthase II: fabF (MHI61_16170).
(2) Acetoacetyl-[acp] <=> (3R)-3-Hydroxybutanoyl-[acyl-carrier protein]. Reaction R04533.
(3) (3R)-3-Hydroxybutanoyl-[acyl-carrier protein] <=> But-2-enoyl-[acyl-carrier protein]. (3R)-3-Hydroxybutanoyl-[acyl-carrier protein] <=> But-2-enoyl-[acyl-carrier protein] + H2O (R04428, EC 4.2.1.59). Catalysed by 3-hydroxyacyl-[acyl-carrier protein] dehydratase / trans-2-decenoyl-[acyl-carrier protein] isomerase: fabA (MHI61_23225).
(4) But-2-enoyl-[acyl-carrier protein] <=> Butyryl-[acp]. Butyryl-[acp] + NAD+ <=> But-2-enoyl-[acyl-carrier protein] + NADH + H+ (R04429, EC 1.3.1.9). Catalysed by enoyl-[acyl-carrier protein] reductase I: fabI (MHI61_18910), fabI (MHI61_23215). Alternatively: Butyryl-[acp] + NADP+ <=> But-2-enoyl-[acyl-carrier protein] + NADPH + H+ (R04430, EC 1.3.1.10). Catalysed by enoyl-[acyl-carrier protein] reductase I: fabI.
(5) Butyryl-[acp] + Malonyl-[acyl-carrier protein] => 3-Oxohexanoyl-[acp]. Butyryl-[acp] + Malonyl-[acyl-carrier protein] <=> 3-Oxohexanoyl-[acp] + CO2 + Acyl-carrier protein (R04952, EC 2.3.1.179). Catalysed by 3-oxoacyl-[acyl-carrier-protein] synthase II: fabF.
(6) 3-Oxohexanoyl-[acp] <=> (3R)-3-Hydroxyhexanoyl-[acyl-carrier protein]. Reaction R04953.
(7) (3R)-3-Hydroxyhexanoyl-[acyl-carrier protein] <=> trans-Hex-2-enoyl-[acp]. (3R)-3-Hydroxyhexanoyl-[acyl-carrier protein] <=> trans-Hex-2-enoyl-[acp] + H2O (R04954, EC 4.2.1.59). Catalysed by 3-hydroxyacyl-[acyl-carrier protein] dehydratase / trans-2-decenoyl-[acyl-carrier protein] isomerase: fabA.
(8) trans-Hex-2-enoyl-[acp] <=> Hexanoyl-[acp]. Hexanoyl-[acp] + NAD+ <=> trans-Hex-2-enoyl-[acp] + NADH + H+ (R04955, EC 1.3.1.9). Catalysed by enoyl-[acyl-carrier protein] reductase I: fabI. Alternatively: Hexanoyl-[acp] + NADP+ <=> trans-Hex-2-enoyl-[acp] + NADPH + H+ (R04956, EC 1.3.1.10). Catalysed by enoyl-[acyl-carrier protein] reductase I: fabI.
(9) Hexanoyl-[acp] + Malonyl-[acyl-carrier protein] => 3-Oxooctanoyl-[acp]. Hexanoyl-[acp] + Malonyl-[acyl-carrier protein] <=> 3-Oxooctanoyl-[acp] + CO2 + Acyl-carrier protein (R04957, EC 2.3.1.179). Catalysed by 3-oxoacyl-[acyl-carrier-protein] synthase II: fabF.
(10) 3-Oxooctanoyl-[acp] <=> (3R)-3-Hydroxyoctanoyl-[acyl-carrier protein]. Reaction R04536.
(11) (3R)-3-Hydroxyoctanoyl-[acyl-carrier protein] <=> trans-Oct-2-enoyl-[acp]. (3R)-3-Hydroxyoctanoyl-[acyl-carrier protein] <=> trans-Oct-2-enoyl-[acp] + H2O (R04537, EC 4.2.1.59). Catalysed by 3-hydroxyacyl-[acyl-carrier protein] dehydratase / trans-2-decenoyl-[acyl-carrier protein] isomerase: fabA.
(12) trans-Oct-2-enoyl-[acp] <=> Octanoyl-[acp]. Octanoyl-[acp] + NAD+ <=> trans-Oct-2-enoyl-[acp] + NADH + H+ (R04958, EC 1.3.1.9). Catalysed by enoyl-[acyl-carrier protein] reductase I: fabI. Alternatively: Octanoyl-[acp] + NADP+ <=> trans-Oct-2-enoyl-[acp] + NADPH + H+ (R04959, EC 1.3.1.10). Catalysed by enoyl-[acyl-carrier protein] reductase I: fabI.
(13) Octanoyl-[acp] + Malonyl-[acyl-carrier protein] => 3-Oxodecanoyl-[acp]. Octanoyl-[acp] + Malonyl-[acyl-carrier protein] <=> 3-Oxodecanoyl-[acp] + CO2 + Acyl-carrier protein (R04960, EC 2.3.1.179). Catalysed by 3-oxoacyl-[acyl-carrier-protein] synthase II: fabF.
(14) 3-Oxodecanoyl-[acp] <=> (3R)-3-Hydroxydecanoyl-[acyl-carrier protein]. Reaction R04534.
(15) (3R)-3-Hydroxydecanoyl-[acyl-carrier protein] <=> trans-Dec-2-enoyl-[acp]. (3R)-3-Hydroxydecanoyl-[acyl-carrier protein] <=> trans-Dec-2-enoyl-[acp] + H2O (R04535, EC 4.2.1.59). Catalysed by 3-hydroxyacyl-[acyl-carrier protein] dehydratase / trans-2-decenoyl-[acyl-carrier protein] isomerase: fabA.
(16) trans-Dec-2-enoyl-[acp] <=> Decanoyl-[acp]. Decanoyl-[acp] + NAD+ <=> trans-Dec-2-enoyl-[acp] + NADH + H+ (R04961, EC 1.3.1.9). Catalysed by enoyl-[acyl-carrier protein] reductase I: fabI. Alternatively: Decanoyl-[acp] + NADP+ <=> trans-Dec-2-enoyl-[acp] + NADPH + H+ (R04962, EC 1.3.1.10). Catalysed by enoyl-[acyl-carrier protein] reductase I: fabI.
(17) Decanoyl-[acp] + Malonyl-[acyl-carrier protein] => 3-Oxododecanoyl-[acp]. Decanoyl-[acp] + Malonyl-[acyl-carrier protein] <=> 3-Oxododecanoyl-[acp] + CO2 + Acyl-carrier protein (R04963, EC 2.3.1.179). Catalysed by 3-oxoacyl-[acyl-carrier-protein] synthase II: fabF.
(18) 3-Oxododecanoyl-[acp] <=> (3R)-3-Hydroxydodecanoyl-[acyl-carrier protein]. Reaction R04964.
(19) (3R)-3-Hydroxydodecanoyl-[acyl-carrier protein] <=> trans-Dodec-2-enoyl-[acp]. (3R)-3-Hydroxydodecanoyl-[acyl-carrier protein] <=> trans-Dodec-2-enoyl-[acp] + H2O (R04965, EC 4.2.1.59). Catalysed by 3-hydroxyacyl-[acyl-carrier protein] dehydratase / trans-2-decenoyl-[acyl-carrier protein] isomerase: fabA.
(20) trans-Dodec-2-enoyl-[acp] <=> Dodecanoyl-[acyl-carrier protein]. Dodecanoyl-[acyl-carrier protein] + NAD+ <=> trans-Dodec-2-enoyl-[acp] + NADH + H+ (R04724, EC 1.3.1.9). Catalysed by enoyl-[acyl-carrier protein] reductase I: fabI. Alternatively: Dodecanoyl-[acyl-carrier protein] + NADP+ <=> trans-Dodec-2-enoyl-[acp] + NADPH + H+ (R04725, EC 1.3.1.10). Catalysed by enoyl-[acyl-carrier protein] reductase I: fabI.
(21) Dodecanoyl-[acyl-carrier protein] + Malonyl-[acyl-carrier protein] => 3-Oxotetradecanoyl-[acp]. Dodecanoyl-[acyl-carrier protein] + Malonyl-[acyl-carrier protein] <=> 3-Oxotetradecanoyl-[acp] + CO2 + Acyl-carrier protein (R04726, EC 2.3.1.179). Catalysed by 3-oxoacyl-[acyl-carrier-protein] synthase II: fabF.
(22) 3-Oxotetradecanoyl-[acp] <=> (3R)-3-Hydroxytetradecanoyl-[acyl-carrier protein]. Reaction R04566.
(23) (3R)-3-Hydroxytetradecanoyl-[acyl-carrier protein] <=> trans-Tetradec-2-enoyl-[acp]. (3R)-3-Hydroxytetradecanoyl-[acyl-carrier protein] <=> trans-Tetradec-2-enoyl-[acp] + H2O (R04568, EC 4.2.1.59). Catalysed by 3-hydroxyacyl-[acyl-carrier protein] dehydratase / trans-2-decenoyl-[acyl-carrier protein] isomerase: fabA.
(24) trans-Tetradec-2-enoyl-[acp] <=> Tetradecanoyl-[acp]. Tetradecanoyl-[acp] + NAD+ <=> trans-Tetradec-2-enoyl-[acp] + NADH + H+ (R04966, EC 1.3.1.9). Catalysed by enoyl-[acyl-carrier protein] reductase I: fabI. Alternatively: Tetradecanoyl-[acp] + NADP+ <=> trans-Tetradec-2-enoyl-[acp] + NADPH + H+ (R04967, EC 1.3.1.10). Catalysed by enoyl-[acyl-carrier protein] reductase I: fabI.
(25) Tetradecanoyl-[acp] + Malonyl-[acyl-carrier protein] => 3-Oxohexadecanoyl-[acp]. Tetradecanoyl-[acp] + Malonyl-[acyl-carrier protein] <=> 3-Oxohexadecanoyl-[acp] + CO2 + Acyl-carrier protein (R04968, EC 2.3.1.179). Catalysed by 3-oxoacyl-[acyl-carrier-protein] synthase II: fabF.
(26) 3-Oxohexadecanoyl-[acp] <=> (3R)-3-Hydroxypalmitoyl-[acyl-carrier protein]. Reaction R04543.
(27) (3R)-3-Hydroxypalmitoyl-[acyl-carrier protein] <=> trans-Hexadec-2-enoyl-[acp]. (3R)-3-Hydroxypalmitoyl-[acyl-carrier protein] <=> trans-Hexadec-2-enoyl-[acp] + H2O (R04544, EC 4.2.1.59). Catalysed by 3-hydroxyacyl-[acyl-carrier protein] dehydratase / trans-2-decenoyl-[acyl-carrier protein] isomerase: fabA.
(28) trans-Hexadec-2-enoyl-[acp] <=> Hexadecanoyl-[acp]. Hexadecanoyl-[acp] + NAD+ <=> trans-Hexadec-2-enoyl-[acp] + NADH + H+ (R04969, EC 1.3.1.9). Catalysed by enoyl-[acyl-carrier protein] reductase I: fabI. Alternatively: Hexadecanoyl-[acp] + NADP+ <=> trans-Hexadec-2-enoyl-[acp] + NADPH + H+ (R04970, EC 1.3.1.10). Catalysed by enoyl-[acyl-carrier protein] reductase I: fabI.

## Further reactions
- Acetyl-CoA <=> Malonyl-CoA. ATP + Acetyl-CoA + HCO3- <=> ADP + Orthophosphate + Malonyl-CoA (R00742, EC 6.4.1.2). Catalysed by acetyl-CoA carboxylase, biotin carboxylase subunit: accC (MHI61_14080), accC (MHI61_31380); acetyl-CoA carboxylase carboxyl transferase subunit beta: accD (MHI61_23700).
- Acyl-[acyl-carrier protein] + Malonyl-[acyl-carrier protein] => 3-Oxoacyl-[acyl-carrier protein]. Acyl-[acyl-carrier protein] + Malonyl-[acyl-carrier protein] <=> 3-Oxoacyl-[acyl-carrier protein] + CO2 + Acyl-carrier protein (R02768, EC 2.3.1.179). Catalysed by 3-oxoacyl-[acyl-carrier-protein] synthase II: fabF.
- (3R)-3-Hydroxyacyl-[acyl-carrier protein] <=> trans-2,3-Dehydroacyl-[acyl-carrier protein]. (3R)-3-Hydroxyacyl-[acyl-carrier protein] <=> trans-2,3-Dehydroacyl-[acyl-carrier protein] + H2O (R10208, EC 4.2.1.59). Catalysed by 3-hydroxyacyl-[acyl-carrier protein] dehydratase / trans-2-decenoyl-[acyl-carrier protein] isomerase: fabA.
- trans-2,3-Dehydroacyl-[acyl-carrier protein] <=> Acyl-[acyl-carrier protein]. Acyl-[acyl-carrier protein] + NAD+ <=> trans-2,3-Dehydroacyl-[acyl-carrier protein] + NADH + H+ (R01403, EC 1.3.1.9). Catalysed by enoyl-[acyl-carrier protein] reductase I: fabI.
- trans-2,3-Dehydroacyl-[acyl-carrier protein] <=> Acyl-[acyl-carrier protein]. Acyl-[acyl-carrier protein] + NADP+ <=> trans-2,3-Dehydroacyl-[acyl-carrier protein] + NADPH + H+ (R01404, EC 1.3.1.10). Catalysed by enoyl-[acyl-carrier protein] reductase I: fabI.
- Hexadecanoyl-[acp] + Malonyl-[acyl-carrier protein] => 3-Oxostearoyl-[acp]. Hexadecanoyl-[acp] + Malonyl-[acyl-carrier protein] <=> 3-Oxostearoyl-[acp] + Acyl-carrier protein + CO2 (R07762, EC 2.3.1.179). Catalysed by 3-oxoacyl-[acyl-carrier-protein] synthase II: fabF.
- (2E)-Octadecenoyl-[acp] <=> Octadecanoyl-[acyl-carrier protein]. (2E)-Octadecenoyl-[acp] + NADH + H+ <=> Octadecanoyl-[acyl-carrier protein] + NAD+ (R07765, EC 1.3.1.9). Catalysed by enoyl-[acyl-carrier protein] reductase I: fabI.
- trans-Dec-2-enoyl-[acp] <=> cis-Dec-3-enoyl-[acp] (R07639, EC 5.3.3.14). Catalysed by 3-hydroxyacyl-[acyl-carrier protein] dehydratase / trans-2-decenoyl-[acyl-carrier protein] isomerase: fabA.

## Modules complete in this genome
- Fatty acid biosynthesis, elongation (M00083)
